De Novo Triacylglycerol Biosynthesis TG(i-24:0/i-18:0/i-19:0) (SMP0043172, PW044076)

Organism: Homo sapiens
Category: Metabolic

Description
A triglyceride (TG, triacylglycerol, TAG, or triacylglyceride) is an ester derived from glycerol and three fatty acids. Triglycerides are the main constituents of body fat in humans and other animals, as well as vegetable fat. They are also present in the blood to enable the bidirectional transference of adipose fat and blood glucose from the liver, and are a major component of human skin oils. (Wikipedia) De novo biosynthesis of triglycerides is also known as the phosphatidic acid pathway, and it is mainly associated with the liver and adipose tissue. All membrane-localized enzymes are coloured dark green in the image. First, dihydroxyacetone phosphate (or glycerone phosphate) from glycolysis is used by the cytosolic enzyme glycerol-3-phosphate dehydrogenase [NAD(+)] to synthesize sn-glycerol 3-phosphate. Second, the mitochondrial outer membrane enzyme glycerol-3-phosphate acyltransferase esterifies an acyl-group to the sn-1 position of sn-glycerol 3-phosphate to form 1-acyl-sn-glycerol 3-phosphate (lysophosphatidic acid or LPA). The next three steps are localized to the endoplasmic reticulum membrane. The enzyme 1-acyl-sn-glycerol-3-phosphate acyltransferase converts LPA into phosphatidic acid (1,2-diacyl-sn-glycerol 3-phosphate) by esterifying an acyl-group to the sn-2 position of the glycerol backbone. Next, magnesium-dependent phosphatidate phosphatase catalyzes the conversion of phosphatidic acid into diacylglycerol. Last, the enzyme diacylglycerol O-acyltransferase synthesizes triacylglycerol from diacylglycerol and a fatty acyl-CoA.

Proteins
Glycerol-3-phosphate acyltransferase 1, mitochondrial (GPAM, Q9HCL2); Glycerol-3-phosphate dehydrogenase [NAD(+)], cytoplasmic (GPD1, P21695); 1-acyl-sn-glycerol-3-phosphate acyltransferase alpha (AGPAT1, Q99943); Diacylglycerol O-acyltransferase 1 (DGAT1, O75907); Phosphatidate phosphatase LPIN1 (LPIN1, Q14693)

Metabolites
Coenzyme A; DG(i-24:0/i-18:0/0:0); Dihydroxyacetone phosphate; Glycerol 3-phosphate; Hydrogen Ion; Isononadecanoyl-CoA; Isooctadecanoyl-CoA; Isotetracosanoyl-CoA; LPA(i-24:0/0:0); NAD; NADH; PA(i-24:0/i-18:0); Phosphate; TG(i-24:0/i-18:0/i-19:0); Water

Steps
1. NADH + Dihydroxyacetone phosphate + Hydrogen Ion => NAD + Glycerol 3-phosphate; catalysed by Glycerol-3-phosphate dehydrogenase [NAD(+)], cytoplasmic (GPD1)
2. Isotetracosanoyl-CoA + Glycerol 3-phosphate => Coenzyme A + LPA(i-24:0/0:0); catalysed by Glycerol-3-phosphate acyltransferase 1, mitochondrial (GPAM)
3. Isooctadecanoyl-CoA + LPA(i-24:0/0:0) => Coenzyme A + PA(i-24:0/i-18:0); catalysed by 1-acyl-sn-glycerol-3-phosphate acyltransferase alpha (AGPAT1)
4. Water + PA(i-24:0/i-18:0) => DG(i-24:0/i-18:0/0:0) + Phosphate; catalysed by Phosphatidate phosphatase LPIN1 (LPIN1)
5. DG(i-24:0/i-18:0/0:0) + Isononadecanoyl-CoA => Coenzyme A + TG(i-24:0/i-18:0/i-19:0); catalysed by Diacylglycerol O-acyltransferase 1 (DGAT1)

Linked pathways
Glycolysis via Dihydroxyacetone phosphate

References
PMID 18238778, PMID 21873652, PMID 16214399, PMID 8944226, PMID 24549054, PMID 7772607, PMID 14702039, PMID 17974005